A KEGG organism pathway
Organism: Pseudomonas syringae pv. tagetis (Prokaryotes > Bacteria > other Gammaproteobacteria > Pseudomonas) (part 7 of 8)
Projected from a reference pathway through KEGG orthologs, so not all of it need apply to this organism.

Further reactions
3-Methyl-2-oxobutanoic acid <=> L-Valine. L-Valine + Pyruvate <=> 3-Methyl-2-oxobutanoic acid + L-Alanine (R01215, EC 2.6.1.66). Catalysed by alanine-synthesizing transaminase: MME58_18600.
alpha-D-Glucose <=> D-Fructose (R00878, EC 5.3.1.5). Catalysed by xylose isomerase: xylA (MME58_14680).
D-Fructose <=> D-Fructose 6-phosphate. ATP + D-Fructose <=> ADP + D-Fructose 6-phosphate (R00760, EC 2.7.1.4). Catalysed by fructokinase: MME58_12870.
D-Fructose 1-phosphate <=> Glycerone phosphate. D-Fructose 1-phosphate <=> Glycerone phosphate + D-Glyceraldehyde (R02568, EC 4.1.2.13). Catalysed by fructose-bisphosphate aldolase, class II: fba.
D-Fructose 1-phosphate <=> D-Fructose 1,6-bisphosphate. ATP + D-Fructose 1-phosphate <=> ADP + D-Fructose 1,6-bisphosphate (R13203, EC 2.7.1.56). Catalysed by 1-phosphofructokinase: pfkB (MME58_03910).
D-Fructose <=> D-Fructose 1-phosphate. Protein N(pi)-phospho-L-histidine + D-Fructose <=> Protein histidine + D-Fructose 1-phosphate (R03232, EC 2.7.1.202). Catalysed by fructose PTS system EIIBC or EIIC component: MME58_03915.
alpha-D-Glucose <=> beta-D-Glucose (R01602, EC 5.1.3.3). Catalysed by aldose 1-epimerase: MME58_04310, MME58_12505.
beta-D-Glucose <=> beta-D-Glucose 6-phosphate. ATP + beta-D-Glucose <=> ADP + beta-D-Glucose 6-phosphate (R01600, EC 2.7.1.2). Catalysed by glucokinase: MME58_05510.
CTP <=> CMP. CTP + H2O <=> CMP + Diphosphate (R00515, EC 3.6.1.9, 3.6.1.-). Catalysed by nucleoside triphosphate diphosphatase: mazG; nucleoside triphosphate pyrophosphatase: MME58_21260.
CMP <=> Cytosine. CMP + H2O <=> Cytosine + D-Ribose 5-phosphate (R00510, EC 3.2.2.10). Catalysed by pyrimidine/purine-5'-nucleotide nucleosidase: ppnN.
CMP <=> Cytidine. CMP + H2O <=> Cytidine + Orthophosphate (R00511, EC 3.1.3.5). Catalysed by 5'-nucleotidase: MME58_10640; 5'/3'-nucleotidase: surE.
Uracil <=> Cytosine. Cytosine + H2O <=> Uracil + Ammonia (R00974, EC 3.5.4.1). Catalysed by cytosine/creatinine deaminase: MME58_19385.
Cytidine <=> Cytosine. Cytidine + Orthophosphate <=> Cytosine + alpha-D-Ribose 1-phosphate (R02296, EC 2.4.2.2). Catalysed by purine/pyrimidine-nucleoside phosphorylase: MME58_09345.
CDP <=> CMP. ATP + CMP <=> ADP + CDP (R00512, EC 2.7.4.25). Catalysed by CMP/dCMP kinase: cmk (MME58_18740).
dCTP <=> dUTP. dCTP + H2O <=> dUTP + Ammonia (R02325, EC 3.5.4.13). Catalysed by dCTP deaminase: dcd (MME58_19890).
dUDP <=> dUMP. ATP + dUMP <=> ADP + dUDP (R02098, EC 2.7.4.9). Catalysed by dTMP kinase: tmk.
D-Serine <=> Pyruvate. D-Serine <=> Pyruvate + Ammonia (R00221, EC 4.3.1.18). Catalysed by D-serine dehydratase: MME58_13255.
L-Serine <=> Dehydroalanine. L-Serine <=> Dehydroalanine + H2O (R00590, EC 4.3.1.17). Catalysed by L-serine dehydratase: MME58_18060.
L-Serine <=> L-Cysteine. L-Serine + Hydrogen sulfide <=> L-Cysteine + H2O (R00891, EC 4.2.1.22). Catalysed by cystathionine beta-synthase: MME58_23755.
L-Serine <=> 5,10-Methylenetetrahydromethanopterin. L-Serine + 5,6,7,8-Tetrahydromethanopterin <=> 5,10-Methylenetetrahydromethanopterin + Glycine + H2O (R09099, EC 2.1.2.1). Catalysed by glycine hydroxymethyltransferase: MME58_21965, MME58_24100.
N-Acetyl-D-glucosamine <=> N-Acetyl-alpha-D-glucosamine 1-phosphate. N-Acetyl-D-glucosamine + ATP <=> N-Acetyl-alpha-D-glucosamine 1-phosphate + ADP (R08968, EC 2.7.1.162, 2.7.1.-). Catalysed by N-acetylmuramate 1-kinase: MME58_23615.
Chitobiose <=> N-Acetyl-D-glucosamine. Chitobiose + H2O <=> 2 N-Acetyl-D-glucosamine (R00022, EC 3.2.1.52). Catalysed by beta-N-acetylhexosaminidase: nagZ (MME58_16820).
Uroporphyrinogen I <=> Coproporphyrinogen I. Uroporphyrinogen I <=> Coproporphyrinogen I + 4 CO2 (R04972, EC 4.1.1.37). Catalysed by uroporphyrinogen decarboxylase: hemE.
Protoporphyrin <=> Magnesium protoporphyrin. ATP + Protoporphyrin + Magnesium cation + H2O <=> ADP + Orthophosphate + Magnesium protoporphyrin + 2 H+ (R03877, EC 6.6.1.1). Catalysed by magnesium chelatase subunit I: MME58_15355.
Heme <=> Heme O. Heme + H2O + trans,trans-Farnesyl diphosphate <=> Heme O + Diphosphate (R07411, EC 2.5.1.141). Catalysed by heme o synthase: cyoE (MME58_05685).
Hydroxyproline <=> L-1-Pyrroline-3-hydroxy-5-carboxylate. Hydroxyproline + NAD+ <=> L-1-Pyrroline-3-hydroxy-5-carboxylate + NADH + H+ (R03291, EC 1.5.1.2). Catalysed by pyrroline-5-carboxylate reductase: proC.
Hydroxyproline <=> L-1-Pyrroline-3-hydroxy-5-carboxylate. Hydroxyproline + NADP+ <=> L-1-Pyrroline-3-hydroxy-5-carboxylate + NADPH + H+ (R03293, EC 1.5.1.2). Catalysed by pyrroline-5-carboxylate reductase: proC.
alpha-D-Ribose 1-phosphate <=> D-Ribose 5-phosphate (R01057, EC 5.4.2.2). Catalysed by phosphoglucomutase: pgm; phosphomannomutase / phosphoglucomutase: MME58_00750.
UMP <=> UTP. UTP + H2O <=> UMP + Diphosphate (R00662, EC 3.6.1.9, 3.6.1.-). Catalysed by nucleoside triphosphate diphosphatase: mazG; nucleoside triphosphate pyrophosphatase: MME58_21260; UTP pyrophosphatase: MME58_02185.
UMP <=> Uridine. UMP + H2O <=> Uridine + Orthophosphate (R00963, EC 3.1.3.5). Catalysed by 5'-nucleotidase: MME58_10640; 5'/3'-nucleotidase: surE.
UMP <=> Uracil. UMP + Diphosphate <=> Uracil + 5-Phospho-alpha-D-ribose 1-diphosphate (R00966, EC 2.4.2.9). Catalysed by uracil phosphoribosyltransferase: upp (MME58_04795); pyrimidine operon attenuation protein / uracil phosphoribosyltransferase: pyrR (MME58_02055).
UMP <=> Uracil. UMP + H2O <=> Uracil + D-Ribose 5-phosphate (R12955, EC 3.2.2.10). Catalysed by pyrimidine/purine-5'-nucleotide nucleosidase: ppnN.
Riboflavin <=> FMN. FMN + H2O <=> Riboflavin + Orthophosphate (R00548, EC 3.1.3.102). Catalysed by FMN hydrolase / 5-amino-6-(5-phospho-D-ribitylamino)uracil phosphatase: MME58_00560.
Thiamin diphosphate <=> Thiamin monophosphate. Thiamin diphosphate + H2O <=> Thiamin monophosphate + Orthophosphate (R00615, EC 3.6.1.-). Catalysed by ribosome biogenesis GTPase / thiamine phosphate phosphatase: rsgA.
Thiamin diphosphate <=> Thiamin triphosphate. Thiamin diphosphate + ADP <=> Thiamin triphosphate + AMP (R11319, EC 2.7.4.3). Catalysed by adenylate kinase: adk.
Inositol 1-phosphate <=> myo-Inositol. Inositol 1-phosphate + H2O <=> myo-Inositol + Orthophosphate (R01185, EC 3.1.3.25). Catalysed by myo-inositol-1(or 4)-monophosphatase: suhB, MME58_23050.
myo-Inositol <=> 2,4,6/3,5-Pentahydroxycyclohexanone. myo-Inositol + NAD+ <=> 2,4,6/3,5-Pentahydroxycyclohexanone + NADH + H+ (R01183, EC 1.1.1.18). Catalysed by myo-inositol 2-dehydrogenase / D-chiro-inositol 1-dehydrogenase: MME58_14775, MME58_16755.
2,4,6/3,5-Pentahydroxycyclohexanone <=> 3D-3,5/4-Trihydroxycyclohexane-1,2-dione. 2,4,6/3,5-Pentahydroxycyclohexanone <=> 3D-3,5/4-Trihydroxycyclohexane-1,2-dione + H2O (R02782, EC 4.2.1.44). Catalysed by inosose dehydratase: iolE (MME58_16780).
3D-3,5/4-Trihydroxycyclohexane-1,2-dione <=> 5-Deoxy-D-glucuronate. 3D-3,5/4-Trihydroxycyclohexane-1,2-dione + H2O <=> 5-Deoxy-D-glucuronate (R08603, EC 3.7.1.22). Catalysed by 3D-(3,5/4)-trihydroxycyclohexane-1,2-dione acylhydrolase (decyclizing): iolD (MME58_16760).
5-Deoxy-D-glucuronate <=> 2-Deoxy-5-keto-D-gluconic acid (R08503, EC 5.3.1.30). Catalysed by 5-deoxy-glucuronate isomerase: iolB (MME58_16775).
Menaquinone <=> Menaquinol. Menaquinone + H+ + NADH <=> Menaquinol + NAD+ (R02964, EC 1.6.5.2). Catalysed by NAD(P)H dehydrogenase (quinone): MME58_18835; NAD(P)H dehydrogenase (quinone): wrbA (MME58_19040); NAD(P)H dehydrogenase (quinone): MME58_12175.
4-Hydroxybenzoate <=> 4-Hydroxybenzaldehyde. 4-Hydroxybenzaldehyde + NAD+ + H2O <=> 4-Hydroxybenzoate + NADH + H+ (R01293, EC 1.2.1.28). Catalysed by benzaldehyde dehydrogenase (NAD): MME58_14285.
4-Hydroxybenzoate <=> 3,4-Dihydroxybenzoate. 4-Hydroxybenzoate + Oxygen + NADPH + H+ <=> 3,4-Dihydroxybenzoate + NADP+ + H2O (R01298, EC 1.14.13.2). Catalysed by p-hydroxybenzoate 3-monooxygenase: pobA (MME58_17925).
2-Polyprenyl-6-methoxyphenol <=> 2-Polyprenyl-6-methoxy-1,4-benzoquinone. 2-Polyprenyl-6-methoxyphenol + Oxygen <=> 2-Polyprenyl-6-methoxy-1,4-benzoquinone + H2O (R08773, EC 1.14.13.-). Catalysed by 2-octaprenyl-6-methoxyphenol hydroxylase: ubiH.
2-Polyprenyl-6-methoxy-1,4-benzoquinone <=> 2-Polyprenyl-3-methyl-6-methoxy-1,4-benzoquinone. 2-Polyprenyl-6-methoxy-1,4-benzoquinone + S-Adenosyl-L-methionine <=> 2-Polyprenyl-3-methyl-6-methoxy-1,4-benzoquinone + S-Adenosyl-L-homocysteine (R08774). Catalysed by demethylmenaquinone methyltransferase / 2-methoxy-6-polyprenyl-1,4-benzoquinol methylase: ubiE.
2-Polyprenyl-3-methyl-6-methoxy-1,4-benzoquinone <=> 2-Polyprenyl-3-methyl-5-hydroxy-6-methoxy-1,4-benzoquinone. 2-Polyprenyl-3-methyl-6-methoxy-1,4-benzoquinone + Reduced acceptor + Oxygen <=> 2-Polyprenyl-3-methyl-5-hydroxy-6-methoxy-1,4-benzoquinone + Acceptor + H2O (R08775, EC 1.14.13.-). Catalysed by 3-demethoxyubiquinol 3-hydroxylase: coq7.
Links Ubiquinol and Ubiquinone. 2 Ubiquinol + Oxygen + 4 H+ <=> 2 Ubiquinone + 2 H2O + 4 H+ (R11325, EC 7.1.1.7). Catalysed by cytochrome bd ubiquinol oxidase subunit I: MME58_22030; cytochrome bd ubiquinol oxidase subunit II: cydB (MME58_22025).
Links Ubiquinol and Ubiquinone. 2 Ubiquinol + Oxygen + 8 H+ <=> 2 Ubiquinone + 2 H2O + 8 H+ (R11335, EC 7.1.1.3). Catalysed by cytochrome o ubiquinol oxidase subunit II: cyoA (MME58_05665); cytochrome o ubiquinol oxidase subunit I: cyoB (MME58_05670).
meso-2,6-Diaminoheptanedioate <=> UDP-N-acetylmuramoyl-L-alanyl-gamma-D-glutamyl-meso-2,6-diaminopimelate. ATP + UDP-N-acetylmuramoyl-L-alanyl-D-glutamate + meso-2,6-Diaminoheptanedioate <=> ADP + Orthophosphate + UDP-N-acetylmuramoyl-L-alanyl-gamma-D-glutamyl-meso-2,6-diaminopimelate (R02788, EC 6.3.2.13). Catalysed by UDP-N-acetylmuramoyl-L-alanyl-D-glutamate--2,6-diaminopimelate ligase: MME58_20990.
UDP-N-acetylmuramoyl-L-alanyl-gamma-D-glutamyl-meso-2,6-diaminopimelate <=> UDP-N-acetylmuramoyl-L-alanyl-D-glutamyl-6-carboxy-L-lysyl-D-alanyl-D-alanine. ATP + UDP-N-acetylmuramoyl-L-alanyl-gamma-D-glutamyl-meso-2,6-diaminopimelate + D-Alanyl-D-alanine <=> ADP + Orthophosphate + UDP-N-acetylmuramoyl-L-alanyl-D-glutamyl-6-carboxy-L-lysyl-D-alanyl-D-alanine (R04617, EC 6.3.2.10). Catalysed by UDP-N-acetylmuramoyl-tripeptide--D-alanyl-D-alanine ligase: MME58_20985.
UDP-N-acetylmuramoyl-L-alanyl-D-glutamyl-6-carboxy-L-lysyl-D-alanyl-D-alanine <=> Undecaprenyl-diphospho-N-acetylmuramoyl-L-alanyl-D-glutamyl-meso-2,6-diaminopimeloyl-D-alanyl-D-alanine. UDP-N-acetylmuramoyl-L-alanyl-D-glutamyl-6-carboxy-L-lysyl-D-alanyl-D-alanine + di-trans,poly-cis-Undecaprenyl phosphate <=> UMP + Undecaprenyl-diphospho-N-acetylmuramoyl-L-alanyl-D-glutamyl-meso-2,6-diaminopimeloyl-D-alanyl-D-alanine (R05630, EC 2.7.8.13). Catalysed by phospho-N-acetylmuramoyl-pentapeptide-transferase: mraY (MME58_20980).
Undecaprenyl-diphospho-N-acetylmuramoyl-L-alanyl-D-glutamyl-meso-2,6-diaminopimeloyl-D-alanyl-D-alanine <=> Undecaprenyl-diphospho-N-acetylmuramoyl-(N-acetylglucosamine)-L-alanyl-D-glutamyl-meso-2,6-diaminopimeloyl-D-alanyl-D-alanine. Undecaprenyl-diphospho-N-acetylmuramoyl-L-alanyl-D-glutamyl-meso-2,6-diaminopimeloyl-D-alanyl-D-alanine + UDP-N-acetyl-alpha-D-glucosamine <=> Undecaprenyl-diphospho-N-acetylmuramoyl-(N-acetylglucosamine)-L-alanyl-D-glutamyl-meso-2,6-diaminopimeloyl-D-alanyl-D-alanine + UDP (R05032, EC 2.4.1.227). Catalysed by UDP-N-acetylglucosamine--N-acetylmuramyl-(pentapeptide) pyrophosphoryl-undecaprenol N-acetylglucosamine transferase: murG (MME58_20965).
UDP-glucose <=> D-Glucose 1-phosphate. UDP-glucose + H2O <=> UMP + D-Glucose 1-phosphate (R00287, EC 3.6.1.9). Catalysed by nucleoside triphosphate diphosphatase: mazG.
D-Glucose <=> Sucrose. D-Glucose + Levan <=> Sucrose + Levan (R05140, EC 2.4.1.10). Catalysed by levansucrase: MME58_10780.
Cellobiose <=> D-Glucose. Cellobiose + H2O <=> 2 D-Glucose (R00306, EC 3.2.1.21). Catalysed by beta-glucosidase: MME58_09055, MME58_15460, MME58_16145, bglX.
Cellodextrin <=> Cellobiose. Cellodextrin + (n-2) H2O <=> (n-2) D-Glucose + Cellobiose (R02887, EC 3.2.1.21). Catalysed by beta-glucosidase: MME58_09055, MME58_15460, MME58_16145, bglX.
beta-D-Glucoside <=> D-Glucose. beta-D-Glucoside + H2O <=> D-Glucose + ROH (R03527, EC 3.2.1.21). Catalysed by beta-glucosidase: MME58_09055, MME58_15460, MME58_16145, bglX.
D-Glucuronolactone <=> D-Glucarate. D-Glucuronolactone + NAD+ + 2 H2O <=> D-Glucarate + NADH + H+ (R02957, EC 1.2.1.3). Catalysed by aldehyde dehydrogenase (NAD+): MME58_17420, MME58_18085.
D-Glucarate <=> 5-Dehydro-4-deoxy-D-glucarate. D-Glucarate <=> 5-Dehydro-4-deoxy-D-glucarate + H2O (R02752, EC 4.2.1.40). Catalysed by glucarate dehydratase: MME58_14130, gudD (MME58_15985).
5-Dehydro-4-deoxy-D-glucarate <=> 2,5-Dioxopentanoate. 5-Dehydro-4-deoxy-D-glucarate <=> 2,5-Dioxopentanoate + H2O + CO2 (R02279, EC 4.2.1.41). Catalysed by 5-dehydro-4-deoxyglucarate dehydratase: kdgD (MME58_21725).
D-Glucarate <=> 2-Dehydro-3-deoxy-D-glucarate. D-Glucarate <=> 2-Dehydro-3-deoxy-D-glucarate + H2O (R08056, EC 4.2.1.40). Catalysed by glucarate dehydratase: MME58_14130, gudD.
L-Arabinonate <=> 2-Dehydro-3-deoxy-L-arabinonate. L-Arabinonate <=> 2-Dehydro-3-deoxy-L-arabinonate + H2O (R02522, EC 4.2.1.25). Catalysed by L-arabonate dehydrase: MME58_08305.
O-Succinyl-L-homoserine <=> L-Homocysteine. O-Succinyl-L-homoserine + Hydrogen sulfide <=> L-Homocysteine + Succinate (R01288, EC 2.5.1.-). Catalysed by O-succinylhomoserine sulfhydrylase: MME58_08125, MME58_23765.
Indole-3-acetaldehyde <=> Indole-3-acetate. Indole-3-acetaldehyde + NAD+ + H2O <=> Indole-3-acetate + NADH + H+ (R02678, EC 1.2.1.3). Catalysed by aldehyde dehydrogenase (NAD+): MME58_17420, MME58_18085.
(Indol-3-yl)acetamide <=> Indole-3-acetate. (Indol-3-yl)acetamide + H2O <=> Indole-3-acetate + Ammonia (R03096, EC 3.5.1.4). Catalysed by amidase: MME58_11575, MME58_11845, MME58_21580, MME58_21955.
3-Indoleacetonitrile <=> Indole-3-acetate. 3-Indoleacetonitrile + 2 H2O <=> Indole-3-acetate + Ammonia (R03093, EC 3.5.5.1). Catalysed by nitrilase: MME58_26440.
4-Hydroxybenzoyl-CoA <=> 4-Hydroxybenzoate. 4-Hydroxybenzoyl-CoA + H2O <=> 4-Hydroxybenzoate + CoA (R01301, EC 3.1.2.23). Catalysed by 4-hydroxybenzoyl-CoA thioesterase: ybgC (MME58_07065).
3-Hydroxyanthranilate <=> Cinnavalininate. 2 3-Hydroxyanthranilate + 4 Oxygen <=> Cinnavalininate + 2 Superoxide + 2 Hydrogen peroxide + 2 H+ (R02670, EC 1.11.1.21, 1.11.1.6). Catalysed by catalase: katE (MME58_01045), katB (MME58_17160), MME58_23080; catalase-peroxidase: katG.
Nicotinate D-ribonucleotide <=> Nicotinate. Nicotinate D-ribonucleotide + Diphosphate + ADP + Orthophosphate <=> Nicotinate + 5-Phospho-alpha-D-ribose 1-diphosphate + ATP + H2O + H+ (R01724, EC 6.3.4.21). Catalysed by nicotinate phosphoribosyltransferase: pncB (MME58_02615).
Nicotinate <=> Nicotinamide. Nicotinamide + H2O <=> Nicotinate + Ammonia (R01268, EC 3.5.1.19). Catalysed by nicotinamidase/pyrazinamidase: pncA (MME58_16015).
Nicotinate D-ribonucleotide <=> Deamino-NAD+. Deamino-NAD+ + H2O <=> AMP + Nicotinate D-ribonucleotide (R03004, EC 3.6.1.22, 3.6.1.9). Catalysed by NAD+ diphosphatase: nudC (MME58_12965); nucleoside triphosphate diphosphatase: mazG.
Nicotinate D-ribonucleotide <=> Nicotinate D-ribonucleoside. Nicotinate D-ribonucleotide + H2O <=> Nicotinate D-ribonucleoside + Orthophosphate (R03346, EC 3.1.3.5). Catalysed by 5'-nucleotidase: MME58_10640; 5'/3'-nucleotidase: surE.
NAD+ <=> NADP+. ATP + NAD+ <=> ADP + NADP+ (R00104, EC 2.7.1.23). Catalysed by NAD+ kinase: MME58_08205.
NAD+ <=> NADP+. NADPH + NAD+ <=> NADP+ + NADH (R00112, EC 1.6.1.1). Catalysed by NAD(P) transhydrogenase: sthA (MME58_09700).
NAD+ <=> Nicotinamide. NAD+ + Histone N6-acetyl-L-lysine + H2O <=> Nicotinamide + Histone-L-lysine + O-Acetyl-ADP-ribose + H+ (R10633, EC 2.3.1.286). Catalysed by NAD-dependent protein deacetylase/lipoamidase: MME58_13780, MME58_18950.
NAD+ <=> Nicotinamide. NAD+ + Protein N6-acetyl-L-lysine + H2O <=> Nicotinamide + Protein lysine + O-Acetyl-ADP-ribose + H+ (R10634, EC 2.3.1.286). Catalysed by NAD-dependent protein deacetylase/lipoamidase: MME58_13780, MME58_18950.
NAD+ <=> NADP+. NADPH + NAD+ + H+ <=> NADP+ + NADH + H+ (R13176, EC 7.1.1.1). Catalysed by proton-translocating NAD(P)+ transhydrogenase subunit alpha: MME58_25670, MME58_25675; proton-translocating NAD(P)+ transhydrogenase subunit beta: MME58_25680.
dGDP <=> dGTP. dGTP + Pyruvate <=> dGDP + Phosphoenolpyruvate (R01858, EC 2.7.1.40). Catalysed by pyruvate kinase: pyk.
dGDP <=> dGMP. ATP + dGMP <=> ADP + dGDP (R02090, EC 2.7.4.8). Catalysed by guanylate kinase: gmk.
dCDP <=> dCMP. ATP + dCMP <=> ADP + dCDP (R01665, EC 2.7.4.25). Catalysed by CMP/dCMP kinase: cmk.
GDP-mannose <=> GDP-D-mannuronate. GDP-mannose + H2O + 2 NAD+ <=> GDP-D-mannuronate + 2 NADH + 2 H+ (R00880, EC 1.1.1.132). Catalysed by GDP-mannose 6-dehydrogenase: MME58_05275.
GDP-D-mannuronate <=> (beta-D-Mannuronate)n. GDP-D-mannuronate + (beta-D-Mannuronate)n <=> (beta-D-Mannuronate)n + GDP (R08692, EC 2.4.1.33). Catalysed by mannuronan synthase: alg8 (MME58_05270); mannuronan synthase: MME58_05265.
(beta-D-Mannuronate)n <=> (Alginate)n (R08693, EC 5.1.3.37). Catalysed by mannuronan 5-epimerase: algG (MME58_05250).
(Alginate)n <=> Oligouronide with 4-deoxy-alpha-L-erythro-hex-4-enopyranuronosyl group (R03706, EC 4.2.2.3). Catalysed by poly(beta-D-mannuronate) lyase: MME58_05240.
L-Alanine <=> D-Alanine (R00401, EC 5.1.1.1). Catalysed by alanine racemase: alr (MME58_00850).
4-Guanidinobutanamide <=> 4-Guanidinobutanoate. 4-Guanidinobutanamide + H2O <=> 4-Guanidinobutanoate + Ammonia (R03180, EC 3.5.1.4). Catalysed by amidase: MME58_11575, MME58_11845, MME58_21580, MME58_21955.
4-Guanidinobutanal <=> 4-Guanidinobutanoate. 4-Guanidinobutanal + NAD+ + H2O <=> 4-Guanidinobutanoate + NADH + H+ (R03177, EC 1.2.1.54). Catalysed by 4-guanidinobutyraldehyde dehydrogenase / NAD-dependent aldehyde dehydrogenase: MME58_00795.
Indole <=> L-Tryptophan. L-Serine + Indole <=> L-Tryptophan + H2O (R00674, EC 4.2.1.20). Catalysed by tryptophan synthase alpha chain: trpA; tryptophan synthase beta chain: trpB.
3-Dehydroshikimate <=> Shikimate. Shikimate + PQQ <=> 3-Dehydroshikimate + PQQH2 (R02415, EC 1.1.5.8). Catalysed by quinate dehydrogenase (quinone): MME58_11840.
3-Dehydroshikimate <=> Shikimate. Shikimate + NAD+ <=> 3-Dehydroshikimate + NADH + H+ (R06847, EC 1.1.1.24). Catalysed by quinate/shikimate dehydrogenase (NAD+): MME58_10925.
Pyridoxal phosphate <=> Pyridoxamine phosphate. Pyridoxamine phosphate + H2O + Oxygen <=> Pyridoxal phosphate + Ammonia + Hydrogen peroxide (R00277, EC 1.4.3.5). Catalysed by pyridoxamine 5'-phosphate oxidase: pdxH.
Pyridoxamine phosphate <=> Pyridoxamine. ATP + Pyridoxamine <=> ADP + Pyridoxamine phosphate (R02493, EC 2.7.1.35). Catalysed by pyridoxine kinase: pdxY.
D-Gluconic acid <=> D-Glucono-1,5-lactone. D-Glucono-1,5-lactone + H2O <=> D-Gluconic acid (R01519, EC 3.1.1.17). Catalysed by gluconolactonase: MME58_05770, MME58_11715.
D-Glucono-1,5-lactone <=> beta-D-Glucose. beta-D-Glucose + NAD+ <=> D-Glucono-1,5-lactone + NADH + H+ (R01520, EC 1.1.1.47). Catalysed by glucose 1-dehydrogenase: MME58_12120.
D-Glucono-1,5-lactone <=> beta-D-Glucose. beta-D-Glucose + NADP+ <=> D-Glucono-1,5-lactone + NADPH + H+ (R01521, EC 1.1.1.47). Catalysed by glucose 1-dehydrogenase: MME58_12120.
D-Glucono-1,5-lactone <=> D-Glucose. D-Glucose + Ubiquinone <=> D-Glucono-1,5-lactone + Ubiquinol (R06620, EC 1.1.5.2). Catalysed by quinoprotein glucose dehydrogenase: MME58_13515, MME58_20130.
D-Gluconic acid <=> 6-Phospho-D-gluconate. ATP + D-Gluconic acid <=> ADP + 6-Phospho-D-gluconate (R01737, EC 2.7.1.12). Catalysed by gluconokinase: MME58_17080.
O-Phospho-L-serine <=> L-Cysteine. O-Phospho-L-serine + Hydrogen sulfide <=> L-Cysteine + Orthophosphate (R07274, EC 2.5.1.47). Catalysed by cysteine synthase: cysK.
Tryptamine <=> Indole-3-acetaldehyde. Tryptamine + H2O + Oxygen <=> Indole-3-acetaldehyde + Ammonia + Hydrogen peroxide (R02173, EC 1.4.3.4). Catalysed by monoamine oxidase: MME58_01910, MME58_14715.
Thymine <=> Thymidine. Thymidine + Orthophosphate <=> Thymine + 2-Deoxy-D-ribose 1-phosphate (R01570, EC 2.4.2.2). Catalysed by purine/pyrimidine-nucleoside phosphorylase: MME58_09345.
dTTP <=> dTMP. dTTP + H2O <=> dTMP + Diphosphate (R11323, EC 3.6.1.9, 3.6.1.-). Catalysed by nucleoside triphosphate diphosphatase: mazG; nucleoside triphosphate pyrophosphatase: MME58_21260.
dTMP <=> Thymine. dTMP + H2O <=> Thymine + 2-Deoxy-D-ribose 1-phosphate (R12956, EC 3.2.2.10). Catalysed by pyrimidine/purine-5'-nucleotide nucleosidase: ppnN.
Thymidine <=> dTMP. dTMP + H2O <=> Thymidine + Orthophosphate (R01569, EC 3.1.3.5). Catalysed by 5'-nucleotidase: MME58_10640; 5'/3'-nucleotidase: surE.
7,8-Diaminononanoate <=> 8-Amino-7-(carboxyamino)nonanoate. 7,8-Diaminononanoate + CO2 <=> 8-Amino-7-(carboxyamino)nonanoate (R12933, EC 6.3.3.3). Catalysed by dethiobiotin synthetase: bioD.
3-Hydroxypimeloyl-CoA <=> 3-Oxopimeloyl-CoA. 3-Hydroxypimeloyl-CoA + NAD+ <=> 3-Oxopimeloyl-CoA + NADH + H+ (R05305, EC 1.1.1.35). Catalysed by 3-hydroxyacyl-CoA dehydrogenase / enoyl-CoA hydratase / 3-hydroxybutyryl-CoA epimerase / enoyl-CoA isomerase: fadB.
3-Oxopimeloyl-CoA <=> Glutaryl-CoA. 3-Oxopimeloyl-CoA + CoA <=> Glutaryl-CoA + Acetyl-CoA (R05586, EC 2.3.1.16). Catalysed by acetyl-CoA acyltransferase: fadA.
Biotin <=> Biotinyl-5'-AMP. ATP + Biotin <=> Diphosphate + Biotinyl-5'-AMP (R01074, EC 6.3.4.15). Catalysed by BirA family transcriptional regulator, biotin operon repressor / biotin---[acetyl-CoA-carboxylase] ligase: birA (MME58_23315).
Biotinyl-5'-AMP <=> Holo-[carboxylase]. Biotinyl-5'-AMP + Apo-[carboxylase] <=> AMP + Holo-[carboxylase] (R05145, EC 6.3.4.15). Catalysed by BirA family transcriptional regulator, biotin operon repressor / biotin---[acetyl-CoA-carboxylase] ligase: birA.
(S)-Allantoin <=> (R)(-)-Allantoin (R03925, EC 5.1.99.3). Catalysed by allantoin racemase: MME58_18105.
(S)-Ureidoglycolate <=> Urea. (S)-Ureidoglycolate <=> Glyoxylate + Urea (R00776, EC 4.3.2.3). Catalysed by ureidoglycolate lyase: MME58_09210.
Urea <=> Urea-1-carboxylate. ATP + Urea + HCO3- <=> ADP + Orthophosphate + Urea-1-carboxylate (R00774, EC 6.3.4.6). Catalysed by urea/guanidine carboxylase: uca (MME58_20365).
Urea-1-carboxylate <=> CO2. Urea-1-carboxylate + H2O <=> 2 CO2 + 2 Ammonia (R00005, EC 3.5.1.54). Catalysed by allophanate hydrolase: atzF (MME58_05835), atzF (MME58_20370).
Urea <=> HCO3-. Urea + 2 H2O <=> HCO3- + 2 Ammonia (R13420, EC 3.5.1.5). Catalysed by urease subunit alpha: ureC (MME58_11520), ureC (MME58_22740); urease subunit beta: MME58_22735; urease subunit gamma: ureA (MME58_22720); urease subunit gamma/beta: MME58_11525.
HCO3- <=> CO2. HCO3- + H+ <=> CO2 + H2O (R10092, EC 4.2.1.1). Catalysed by carbonic anhydrase: MME58_01085, can (MME58_04120), MME58_05735.
alpha-Maltose 1-phosphate <=> Amylose. alpha-Maltose 1-phosphate + Amylose(n) <=> Orthophosphate + Amylose(n+2) (R09994, EC 2.4.99.16). Catalysed by starch synthase (maltosyl-transferring): MME58_13155.
Starch <=> Dextrin. Starch <=> Dextrin + Maltose (R02112, EC 3.2.1.1). Catalysed by maltose alpha-D-glucosyltransferase / alpha-amylase: treS (MME58_13160).
Maltodextrin <=> Maltose. Maltodextrin + H2O <=> Maltose (R11262, EC 3.2.1.1). Catalysed by maltose alpha-D-glucosyltransferase / alpha-amylase: treS.
Maltose <=> alpha,alpha-Trehalose (R01557, EC 5.4.99.16). Catalysed by maltose alpha-D-glucosyltransferase / alpha-amylase: treS.
Maltose <=> D-Glucose. Amylose + n D-Glucose <=> n Maltose (R05196, EC 2.4.1.25). Catalysed by 4-alpha-glucanotransferase: malQ.
S-Adenosyl-L-homocysteine <=> S-Inosyl-L-homocysteine. S-Adenosyl-L-homocysteine + H2O <=> S-Inosyl-L-homocysteine + Ammonia (R00193, EC 3.5.4.28). Catalysed by 5-methylthioadenosine/S-adenosylhomocysteine deaminase: MME58_18770.
Tetrahydrobiopterin <=> 4a-Hydroxytetrahydrobiopterin. L-Phenylalanine + Tetrahydrobiopterin + Oxygen <=> L-Tyrosine + 4a-Hydroxytetrahydrobiopterin (R07211, EC 1.14.16.1). Catalysed by phenylalanine-4-hydroxylase: phhA.
4a-Hydroxytetrahydrobiopterin <=> Dihydrobiopterin. 4a-Hydroxytetrahydrobiopterin <=> Dihydrobiopterin + H2O (R04734, EC 4.2.1.96). Catalysed by 4a-hydroxytetrahydrobiopterin dehydratase: MME58_18365.
Tetrahydrobiopterin <=> 7,8-Dihydrobiopterin. Tetrahydrobiopterin + NADP+ <=> 7,8-Dihydrobiopterin + NADPH + H+ (R11765, EC 1.5.1.3). Catalysed by dihydrofolate reductase: MME58_24215.
O-Acetyl-L-serine <=> S-Sulfo-L-cysteine. O-Acetyl-L-serine + Thiosulfate <=> S-Sulfo-L-cysteine + Acetate (R03132, EC 2.5.1.144). Catalysed by S-sulfo-L-cysteine synthase (O-acetyl-L-serine-dependent): cysM (MME58_19010).
Naringenin <=> Naringenin 7-O-beta-D-glucoside. Naringenin 7-O-beta-D-glucoside + H2O <=> Naringenin + beta-D-Glucose (R13081, EC 3.2.1.21). Catalysed by beta-glucosidase: MME58_09055, MME58_15460, MME58_16145, bglX.
Tyramine <=> 4-Hydroxyphenylacetaldehyde. Tyramine + H2O + Oxygen <=> 4-Hydroxyphenylacetaldehyde + Ammonia + Hydrogen peroxide (R02382, EC 1.4.3.4). Catalysed by monoamine oxidase: MME58_01910, MME58_14715.
(S)-4-Hydroxymandelonitrile <=> Dhurrin. Dhurrin + H2O <=> (S)-4-Hydroxymandelonitrile + beta-D-Glucose (R10035, EC 3.2.1.21). Catalysed by beta-glucosidase: MME58_09055, MME58_15460, MME58_16145, bglX.
Reduced FMN <=> FMN. Reduced FMN + NADP+ <=> FMN + NADPH + H+ (R05706, EC 1.5.1.38). Catalysed by FMN reductase: ssuE.
Reduced FMN <=> Dimethylbenzimidazole. Reduced FMN + Oxygen <=> Dimethylbenzimidazole + D-Erythrose 4-phosphate + H2O (R09083, EC 1.13.11.79). Catalysed by 5,6-dimethylbenzimidazole synthase: bluB (MME58_18920).
Reduced FMN <=> Prenylated FMNH2. Dimethylallyl phosphate + Reduced FMN <=> Prenylated FMNH2 + Orthophosphate (R11225, EC 2.5.1.129). Catalysed by flavin prenyltransferase: ubiX.
Formaldehyde <=> Formate. Formaldehyde + NAD+ + H2O <=> Formate + NADH + H+ (R00604, EC 1.2.1.46). Catalysed by glutathione-independent formaldehyde dehydrogenase: MME58_12680, fdhA (MME58_24130).
S-(Hydroxymethyl)glutathione <=> S-Formylglutathione. S-(Hydroxymethyl)glutathione + NAD+ <=> S-Formylglutathione + NADH + H+ (R06983, EC 1.1.1.284). Catalysed by S-(hydroxymethyl)glutathione dehydrogenase / alcohol dehydrogenase: MME58_06840.
S-Formylglutathione <=> Formate. S-Formylglutathione + H2O <=> Formate + Glutathione (R00527, EC 3.1.2.12). Catalysed by S-formylglutathione hydrolase: fghA (MME58_06845).
Methylamine <=> N-Methyl-L-glutamate. Methylamine + L-Glutamate <=> Ammonia + N-Methyl-L-glutamate (R01586, EC 2.1.1.21). Catalysed by methylamine---glutamate N-methyltransferase subunit A: MME58_11915; methylamine---glutamate N-methyltransferase subunit B: MME58_11920; methylamine---glutamate N-methyltransferase subunit C: MME58_11925.
D-Galacturonate <=> D-Galactaro-1,5-lactone. D-Galacturonate + NAD+ <=> D-Galactaro-1,5-lactone + NADH + H+ (R10841, EC 1.1.1.203). Catalysed by uronate dehydrogenase: MME58_04340.
Molybdoenzyme molybdenum cofactor <=> Guanylyl molybdenum cofactor. Molybdoenzyme molybdenum cofactor + GTP <=> Guanylyl molybdenum cofactor + Diphosphate (R11581, EC 2.7.7.77). Catalysed by molybdenum cofactor guanylyltransferase: mobA (MME58_10940).
Molybdoenzyme molybdenum cofactor <=> Cytidylyl molybdenum cofactor. Molybdoenzyme molybdenum cofactor + CTP <=> Cytidylyl molybdenum cofactor + Diphosphate (R11582, EC 2.7.7.76). Catalysed by molybdenum cofactor cytidylyltransferase: MME58_12590.
Ureidoacrylate <=> Aminoacrylate. Ureidoacrylate + H2O <=> Aminoacrylate + Carbamate (R09980, EC 3.5.1.110). Catalysed by ureidoacrylate peracid hydrolase: rutB.
Dopamine <=> 3,4-Dihydroxyphenylacetaldehyde. Dopamine + H2O + Oxygen <=> 3,4-Dihydroxyphenylacetaldehyde + Ammonia + Hydrogen peroxide (R04300, EC 1.4.3.4). Catalysed by monoamine oxidase: MME58_01910, MME58_14715.
3-Methoxytyramine <=> 3-Methoxy-4-hydroxyphenylacetaldehyde. 3-Methoxytyramine + H2O + Oxygen <=> 3-Methoxy-4-hydroxyphenylacetaldehyde + Hydrogen peroxide + Ammonia (R04890, EC 1.4.3.4). Catalysed by monoamine oxidase: MME58_01910, MME58_14715.
5-Oxoproline <=> L-Glutamate. ATP + 5-Oxoproline + 2 H2O <=> ADP + Orthophosphate + L-Glutamate (R00251, EC 3.5.2.9). Catalysed by 5-oxoprolinase (ATP-hydrolysing) subunit A: MME58_02125, MME58_14165, MME58_14225.
Propanoate <=> Propanoyl-CoA. ATP + Propanoate + CoA <=> AMP + Diphosphate + Propanoyl-CoA (R00925, EC 6.2.1.1). Catalysed by acetyl-CoA synthetase: acs.
Propanoate <=> Propanoyl phosphate. ATP + Propanoate <=> ADP + Propanoyl phosphate (R01353, EC 2.7.2.1). Catalysed by acetate kinase: MME58_19120.
myo-Inositol 4-phosphate <=> myo-Inositol. myo-Inositol 4-phosphate + H2O <=> myo-Inositol + Orthophosphate (R01186, EC 3.1.3.25). Catalysed by myo-inositol-1(or 4)-monophosphatase: suhB, MME58_23050.
Glycerone <=> Glycerone phosphate. Phosphoenolpyruvate + Glycerone <=> Pyruvate + Glycerone phosphate (R01012, EC 2.7.1.121). Catalysed by phosphoenolpyruvate---glycerone phosphotransferase subunit DhaK: MME58_13475; phosphoenolpyruvate---glycerone phosphotransferase subunit DhaL: dhaL (MME58_13470).
Agmatine <=> N-Carbamoylputrescine. Agmatine + H2O <=> N-Carbamoylputrescine + Ammonia (R01416, EC 3.5.3.12). Catalysed by agmatine deiminase: aguA (MME58_25225).
N-Carbamoylputrescine <=> Putrescine. N-Carbamoylputrescine + H2O <=> Putrescine + CO2 + Ammonia (R01152, EC 3.5.1.53). Catalysed by N-carbamoylputrescine amidase: aguB (MME58_25230).
4-Aminobutyraldehyde <=> 4-Aminobutanoate. 4-Aminobutyraldehyde + NADP+ + H2O <=> 4-Aminobutanoate + NADPH + H+ (R01986, EC 1.2.1.3). Catalysed by aldehyde dehydrogenase (NAD+): MME58_17420, MME58_18085.
4-Aminobutyraldehyde <=> 4-Aminobutanoate. 4-Aminobutyraldehyde + NAD+ + H2O <=> 4-Aminobutanoate + NADH + H+ (R02549, EC 1.2.1.3, 1.2.1.-). Catalysed by aldehyde dehydrogenase (NAD+): MME58_17420, MME58_18085; 4-guanidinobutyraldehyde dehydrogenase / NAD-dependent aldehyde dehydrogenase: MME58_00795.
Putrescine <=> 4-Aminobutyraldehyde. Putrescine + Pyruvate <=> 4-Aminobutyraldehyde + L-Alanine (R08714, EC 2.6.1.113). Catalysed by putrescine---pyruvate transaminase: MME58_24880.
L-Noradrenaline <=> 3,4-Dihydroxymandelaldehyde. L-Noradrenaline + H2O + Oxygen <=> 3,4-Dihydroxymandelaldehyde + Ammonia + Hydrogen peroxide (R02532, EC 1.4.3.4). Catalysed by monoamine oxidase: MME58_01910, MME58_14715.
3,4-Dihydroxymandelaldehyde <=> L-Adrenaline. L-Adrenaline + H2O + Oxygen <=> 3,4-Dihydroxymandelaldehyde + Methylamine + Hydrogen peroxide (R02919, EC 1.4.3.4). Catalysed by monoamine oxidase: MME58_01910, MME58_14715.
L-Metanephrine <=> 3-Methoxy-4-hydroxyphenylglycolaldehyde. L-Metanephrine + H2O + Oxygen <=> 3-Methoxy-4-hydroxyphenylglycolaldehyde + Hydrogen peroxide + Methylamine (R04894, EC 1.4.3.4). Catalysed by monoamine oxidase: MME58_01910, MME58_14715.
3,4-Dihydroxymandelaldehyde <=> 3,4-Dihydroxyphenylethyleneglycol. 3,4-Dihydroxyphenylethyleneglycol + NAD+ <=> 3,4-Dihydroxymandelaldehyde + NADH + H+ (R04880, EC 1.1.1.1). Catalysed by S-(hydroxymethyl)glutathione dehydrogenase / alcohol dehydrogenase: MME58_06840; alcohol dehydrogenase: yiaY (MME58_20415).
L-Normetanephrine <=> 3-Methoxy-4-hydroxyphenylglycolaldehyde. L-Normetanephrine + H2O + Oxygen <=> 3-Methoxy-4-hydroxyphenylglycolaldehyde + Ammonia + Hydrogen peroxide (R04893, EC 1.4.3.4). Catalysed by monoamine oxidase: MME58_01910, MME58_14715.
Creatinine <=> N-Methylhydantoin. Creatinine + H2O <=> N-Methylhydantoin + Ammonia (R02922, EC 3.5.4.21). Catalysed by cytosine/creatinine deaminase: MME58_19385.
L-Glutamate 5-semialdehyde <=> L-Glutamate. L-Glutamate 5-semialdehyde + NAD+ + H2O <=> L-Glutamate + NADH + H+ (R00245, EC 1.2.1.88). Catalysed by RHH-type transcriptional regulator, proline utilization regulon repressor / proline dehydrogenase / delta 1-pyrroline-5-carboxylate dehydrogenase: putA.

Name of this pathway: Metabolic pathways - Pseudomonas syringae pv. tagetis
KEGG pathway psyi01100
